Reactions with no subsystem in Staphylococcus aureus KT 314250
Subsystem of AGORA2 Staphylococcus aureus KT 314250, a genome-scale metabolic model of Staphylococcus aureus KT 314250, version 2.01. It holds 15 reactions and 20 genes.

reaction | equation | compartment | EC | gene rule | PMID
ATP synthase (four protons for one ATP) | ADP [cytosol] + 4 H+ [extracellular space] + phosphate [cytosol] => ATP [cytosol] + H2O [cytosol] + 3 H+ [cytosol] | several | 3.6.3.14 | C429_RS14975 and C429_RS14985 and unknown gene and C429_RS14990 and unknown genes and C429_RS14970 and C429_RS14980 and unknown gene | -
cytochrome oxidase bd (ubiquinol-8: 2 protons) | 2 H+ [cytosol] + 0.5 O2 [cytosol] + Ubiquinol-8 [cytosol] => H2O [cytosol] + 2 H+ [extracellular space] + Ubiquinone-8 [cytosol] | several | 1.10.3.14 | 1231383.3.257_17.peg or 1231383.3.258.peg | -
hydrogenase (ubiquinone-8: 2 protons) | Hydrogen [cytosol] + 2 H+ [cytosol] + Ubiquinone-8 [cytosol] => 2 H+ [extracellular space] + Ubiquinol-8 [cytosol] | several | 1.12.99.6 | unknown genes and C429_RS05455 and unknown genes | -
NADH dehydrogenase (ubiquinone-8 ) | H+ + NADH + Ubiquinone-8 => NAD+ + Ubiquinol-8 | cytosol | 1.6.5.3 | (C429_RS10780 or C429_RS10795) or C429_RS14265 | -
Nitrate reductase (Ubiquinol-8) | 2 H+ [cytosol] + Nitrate [cytosol] + Ubiquinol-8 [cytosol] => H2O [cytosol] + 2 H+ [extracellular space] + Nitrite [cytosol] + Ubiquinone-8 [cytosol] | several | 1.7.99.4 | 1231383.3.2057_1.peg or 1231383.3.2058_2.peg or 1231383.3.2059_4.peg or 1231383.3.2060_3.peg | -
nitrite Reductase (NADH) | 5 H+ + 3 NADH + Nitrite => 2 H2O + 3 NAD+ + Ammonium | cytosol | 1.7.1.15 | 1231383.3.2055_52.peg | -
Nitrite reductase (NADP) | 5 H+ + 3 NADPH + Nitrite => 2 H2O + 3 NADP+ + Ammonium | cytosol | 1.7.1.4 | 1231383.3.2055_52.peg | -
Cytochrome oxidase, proton pump (Menaquinol) | 4 H+ [cytosol] + Menaquinol 8 [cytosol] + 0.5 O2 [cytosol] => H2O [cytosol] + 4 H+ [extracellular space] + Menaquinone 8 [cytosol] | several | 1.10.3.12 | 1231383.3.465_12.peg or 1231383.3.466_11.peg or 1231383.3.467_9.peg or 1231383.3.468_10.peg | -
NADH dehydrogenase (menaquinone-8 & 0 protons) | H+ + Menaquinone 8 + NADH => Menaquinol 8 + NAD+ | cytosol | 1.6.5.3 | (C429_RS10795 or C429_RS10780) or C429_RS14265 | -
cytochrome oxidase bd (menaquinol-8: 2 protons) | 2 H+ [cytosol] + Menaquinol 8 [cytosol] + 0.5 O2 [cytosol] => H2O [cytosol] + 2 H+ [extracellular space] + Menaquinone 8 [cytosol] | several | 1.10.3.12 | 1231383.3.257_17.peg or 1231383.3.258.peg | -
bio1 | 0.0030965 10-Formyltetrahydrofolate + 0.0030965 2-Demethylmenaquinone 8 + 0.0030965 5-Methyltetrahydrofolate + 0.0030965 acyl carrier protein + 0.025011 Peptidoglycan polymer (n subunits) + 0.0030965 Adenosylcobalamin + 0.42793 L-alanine + 0.0030965 S-Adenosyl-L-methionine + 0.2467 L-arginine + 0.20083 L-asparagine + 0.20083 L-aspartate + 40.1102 ATP + 0.0030965 calcium(2+) + 0.0030965 Chloride + 0.010648 cardiolipin (tetraoctadecanoyl, n-C18:0) + 0.010648 cardiolipin (14-methyl-hexadecanoyl, anteiso-C17) + 0.010648 cardiolipin (15-methyl-hexadecanoyl, iso-C17) + 0.0030965 CoA + 0.0030965 Co2+ + 0.084104 CTP + 0.0030965 Cu2+ + 0.076147 L-cysteine + 0.021568 dATP + 0.010479 dCTP + 0.010479 dGTP + DNA replication + 0.021568 dTTP + 0.0030965 FAD + 0.0030965 Fe2+ + 0.0030965 Fe3+ + 0.21909 L-glutamine + 0.21909 L-glutamate + 0.50987 Glycine + 0.001806 glycerol teichoic acid (n=45), linked, unsubstituted + 0.001806 glycerol teichoic acid (n=45), linked, D-ala substituted + 0.001806 glycerol teichoic acid (n=45), linked, glucose substituted + 0.0030965 Reduced glutathione + 0.13541 GTP + 35.5403 H2O + 0.079264 L-histidine + 0.2418 L-isoleucine + 0.0030965 potassium + 0.37539 L-leucine + 0.28544 L-lysine + 0.1278 L-methionine + 0.0030965 magnesium + 0.0030965 Mn2+ + 0.0030965 Menaquinone 8 + 0.0030965 NAD+ + 0.0030965 NADP+ + 0.010648 phosphatidylethanolamine (dioctadecanoyl, n-C18:0) + 0.010648 Phosphatidylethanolamine (14-methyl-hexadecanoyl, anteiso-C17) + 0.010648 Phosphatidylethanolamine (15-methyl-hexadecanoyl, iso-C17) + 0.010648 Phosphatidylglycerol (dioctadecanoyl, n-C18:0) + 0.010648 Phosphatidylglycerol (14-methyl-hexadecanoyl, anteiso-C17) + 0.010648 Phosphatidylglycerol (15-methyl-hexadecanoyl, iso-C17) + 0.15452 L-phenylalanine + 0.0030965 Protoheme + 0.18435 L-proline + Protein biosynthesis + 0.0030965 Putrescine + 0.0030965 Pyridoxal 5-phosphate + 0.0030965 Ubiquinone-8 + 0.0030965 Riboflavin + RNA transcription + 0.17946 L-serine + 0.0030965 Siroheme + 0.0030965 sulfate + 0.0030965 Spermidine + 0.001885 minor teichoic acid (acetylgalactosamine glucose phosphate, n=30) + 0.001806 teichuronic acid (GlcA + GalNac, 45 repeating unit) + 0.0030965 5,6,7,8-Tetrahydrofolate + 0.0030965 Thiamine diphosphate + 0.21107 L-threonine + 0.047202 L-tryptophan + 0.12068 L-tyrosine + 0.025011 Undecaprenyl diphosphate + 0.001806 UDP-D-glucuronate + 0.090832 UTP + 0.35223 L-valine + 0.0030965 Zinc => 0.025011 Peptidoglycan polymer (n-1 subunits) + 40 ADP + 0.0030965 apoprotein + Produced biomass + 0.0030965 Cobinamide + 0.0030965 5,6-Dimethylbenzimidazole + 40 H+ + 39.9969 phosphate + 0.48461 Diphosphate | cytosol | - | - | -
Nitrate reductase (Menaquinol-8) | 2 H+ [cytosol] + Menaquinol 8 [cytosol] + Nitrate [cytosol] => H2O [cytosol] + 2 H+ [extracellular space] + Menaquinone 8 [cytosol] + Nitrite [cytosol] | several | 1.7.99.4 | 1231383.3.2057_1.peg or 1231383.3.2058_2.peg or 1231383.3.2059_4.peg or 1231383.3.2060_3.peg | -
Trimethylamine N-oxide reductase (menaquinol 8) | H+ + Menaquinol 8 + Trimethylamine N-oxide => H2O + Menaquinone 8 + trimethylamine | cytosol | 1.6.6.9 | - | -
NADH dehydrogenase (demethylmenaquinone-8 & 0 protons) | 2-Demethylmenaquinone 8 + H+ + NADH => 2-Demethylmenaquinol 8 + NAD+ | cytosol | 1.6.5.3 | (C429_RS10795 or C429_RS10780) or C429_RS14265 | -
Trimethylamine N-oxide reductase (demethylmenaquinol 8) | 2-Demethylmenaquinol 8 + H+ + Trimethylamine N-oxide => 2-Demethylmenaquinone 8 + H2O + trimethylamine | cytosol | 1.6.6.9 | - | -